One subsystem of workspaceWorkingMsiModel25Aug (franciscozorrilla/Chalmers-iGEM2018), a genome-scale metabolic model of an organism or community that the file does not name: 12 reactions.

1. HMR_4428, EC 4.1.1.22, 4.1.1.28
   m02125c -> m01596c + m02124c

2. HMR_4429, EC 2.1.1.8
   m02124c + m02877c -> m02601c + m02871c

3. HMR_4430, EC 1.4.3.4
   m02040c + m02601c + m02630c -> m02041c + m02476c + m02578c

4. HMR_4431, EC 1.2.1.5
   m02040c + m02476c + m02552c -> m02039c + m02477c + m02553c

5. HMR_5336, EC 3.5.1.-
   2 m02039c + m02040c + m02866c -> m01974c + m01986c + m02867c

6. HMR_5338, EC 2.3.1.199
   m01261c + m02867c -> m01597c + m02548c

7. HMR_5339, EC 3.5.1.-
   m02040c + m02548c -> m01252c + m02867c

8. HMR_5340, EC 3.5.1.-
   m02039c + m02040c + m02867c -> m02579c + m02865c

9. HMR_8783, EC 1.4.3.6, 1.4.3.21, 1.4.3.22
   m02040c + m02124c + m02630c -> m02041c + m02165c + m02578c

10. HMR_8784, EC 1.2.1.3, 1.2.1.4, 1.2.1.5
   m02040c + m02165c + m02552c -> m02039c + m02166c + m02553c

11. HMR_4437, EC 4.3.1.3
   m02125c -> m02578c + m03124c

12. HMR_5337, EC 2.5.1.-
   m02026c + m03124c -> m02866c

Subsystem: Histidine metabolism